# Cardiolipin Biosynthesis CL(16:0/16:0/16:1(9Z)/22:1(9Z)) (PW012434)

Organism: Saccharomyces cerevisiae S288C
Source: YMDB

## Reactions of these enzymes among the pathway's metabolites
1. PA(16:0/16:0) + hydron + Cytidine triphosphate => Pyrophosphate + CDP-DG(16:0/16:0); enzyme: Phosphatidate cytidylyltransferase (CDS1), Phosphatidate cytidylyltransferase, mitochondrial (TAM41)
2. CDP-DG(16:0/16:0) + Glycerol 3-phosphate => PGP(16:0/16:0) + hydron + Cytidine monophosphate; enzyme: CDP-diacylglycerol--glycerol-3-phosphate 3-phosphatidyltransferase (PGS1)
3. PGP(16:0/16:0) + water => phosphate + PG(16:0/16:0); enzyme: Phosphatidylglycerophosphatase GEP4, mitochondrial (GEP4)
4. PG(16:0/16:0) + CDP-DG(16:1(9Z)/22:1(9Z)) => Cytidine monophosphate + Hydrogen Ion + CL(16:0/16:0/16:1(9Z)/22:1(9Z)); enzyme: Cardiolipin synthase (CRD1)
5. CL(16:0/16:0/16:1(9Z)/22:1(9Z)) => 1-MLCL(0:0/16:0/16:0/16:0); enzyme: Cld1p (N1P9W4)
6. 2-MLCL(16:0/16:0/16:0/0:0) => CL(16:0/16:0/16:1(9Z)/22:1(9Z)); enzyme: Taz1p (N1NWI7)

## Proteins
Probable 1-acyl-sn-glycerol-3-phosphate acyltransferase (SLC1, YDL052C, P33333); Glycerol-3-phosphate O-acyltransferase 1 (GPT1, YBL011W, P32784); Glycerol-3-phosphate O-acyltransferase 2 (GPT2, YKR067W, P36148); Lysophospholipid acyltransferase (ALE1, YOR175C, Q08548); CDP-diacylglycerol--glycerol-3-phosphate 3-phosphatidyltransferase (PGS1, YCL004W, P25578); Phosphatidate cytidylyltransferase (CDS1, YBR029C, P38221); Cardiolipin synthase (CRD1, YDL142C, Q07560); Lipase 5 (TGL5, YOR081C, Q12043); Lipase 4 (TGL4, YKR089C, P36165); Phosphatidylglycerophosphatase GEP4, mitochondrial (GEP4, YHR100C, P38812); Taz1p (N1NWI7); Cld1p (N1P9W4); Mitochondrial distribution and morphology protein 35 (MDM35, YKL053C-A, O60200); Mitochondrial distribution and morphology protein 10 (MDM10, YAL010C, P18409); Maintenance of mitochondrial morphology protein 1 (MMM1, YLL006W, P41800); Mitochondrial distribution and morphology protein 34 (MDM34, YGL219C, P53083); Phosphatidate cytidylyltransferase, mitochondrial (TAM41, YGR046W, P53230); Protein UPS1, mitochondrial (UPS1, YLR193C, Q05776); Lysophosphatidic acid:oleoyl-CoA acyltransferase 1 (LOA1, YPR139C, Q06508); Mitochondrial distribution and morphology protein 12 (MDM12, YOL009C, Q92328)

## Metabolites
Coenzyme A; Glycerol 3-phosphate; Pyrophosphate; LPA(16:0/0:0); Cytidine triphosphate; Palmityl-CoA; Dihydroxyacetone phosphate; Cytidine monophosphate; NADPH; NADP; hexadec-2-enoyl-CoA; palmitoyl-CoA; hydron; water; phosphate; PA(16:0/16:0); PA(16:0/16:1(9Z)); CL(16:0/16:0/16:1(9Z)/22:1(9Z)); 1-MLCL(0:0/16:0/16:0/16:0); 2-MLCL(16:0/16:0/16:0/0:0); CDP-DG(16:0/16:0); CDP-DG(16:1(9Z)/22:1(9Z)); PGP(16:0/16:0); PG(16:0/16:0); Glycerone phosphate